One subsystem of 128944.3 (emmamglass/ProbioticsAndWomensHealth), a genome-scale metabolic model of Aerococcus urinaehominis: 35 reactions and 15 genes.
The model file names no subsystems; reactions are grouped by the subsystem or pathway that their identifiers have in BiGG, VMH, KEGG or MetaCyc, so a group may be only a fragment of its pathway.
Identifiers like auh:AWM75_00145 are KEGG genes, often of other species, which seem to stand in for this genome's matching genes.

- ATP + Acetyl-CoA + H2CO3 → Malonyl-CoA + ADP + Phosphate + H+ in the cytosol. ACCOACr (EC 6.4.1.2), encoded by auh:AWM75_00145 or auh:AWM75_00155 or auh:AWM75_00160 or auh:AWM75_00165.
- ACP + H+ + Malonyl-CoA ⇌ Malonyl-acyl-carrierprotein- + CoA in the cytosol. FabD (EC 2.3.1.39, 2.3.1.85, 2.3.1.86), encoded by auh:AWM75_00130.
- Butyryl-ACP + Malonyl-acyl-carrierprotein- ⇌ CO2 + 3-Oxohexanoyl-[acp] + ACP in the cytosol. 3-oxo-hexanoyl-[acyl-carrier protein] synthase (EC 2.3.1.179, 2.3.1.180, 2.3.1.41), encoded by auh:AWM75_00140.
- D-3-Hydroxyhexanoyl-[acp] + NADP ⇌ 3-Oxohexanoyl-[acp] + NADPH in the cytosol. 3-Hydroxyhexanoyl-[Acyl-Carrier Protein] Reductase (EC 1.1.1.100, 2.3.1.85, 2.3.1.86), encoded by auh:AWM75_00135 or auh:AWM75_00590 or auh:AWM75_05400 or amaa:amad1_05180.
- Myristoyl-ACP + Malonyl-acyl-carrierprotein- ⇌ CO2 + 3-oxohexadecanoyl-acp + ACP in the cytosol. 3-oxoacyl-[acyl-carrier-protein] synthase (EC 2.3.1.179, 2.3.1.180, 2.3.1.41), encoded by auh:AWM75_00140.
- R-3-hydroxypalmitoyl-acyl-carrierprotein- + NADP + 2 H+ ⇌ 3-oxohexadecanoyl-acp + NADPH in the cytosol. (3R)-3-Hydroxypalmitoyl-[acyl-carrier-protein]:NADP+ oxidoreductase (EC 1.1.1.100, 2.3.1.85, 2.3.1.86), encoded by auh:AWM75_00135 or auh:AWM75_00590 or auh:AWM75_05400 or amaa:amad1_05180.
- Octanoyl-ACP + Malonyl-acyl-carrierprotein- ⇌ CO2 + 3-oxodecanoyl-acp + ACP in the cytosol. 3-oxo-decanoyl-[acyl-carrier protein] synthase (EC 2.3.1.179, 2.3.1.180, 2.3.1.41), encoded by auh:AWM75_00140.
- (R)-3-Hydroxydecanoyl-[acyl-carrier protein] + NADP ⇌ 3-oxodecanoyl-acp + NADPH + H+ in the cytosol. (3R)-3-Hydroxydecanoyl-[acyl-carrier-protein]:NADP+ oxidoreductase (EC 1.1.1.100, 2.3.1.85, 2.3.1.86), encoded by auh:AWM75_00135 or auh:AWM75_00590 or auh:AWM75_05400 or amaa:amad1_05180.
- Dodecanoyl-ACP + Malonyl-acyl-carrierprotein- ⇌ CO2 + 3-oxotetradecanoyl-acp + ACP in the cytosol. Beta-Ketoacyl-Acp Synthetase (EC 2.3.1.179, 2.3.1.180, 2.3.1.41), encoded by auh:AWM75_00140.
- HMA + NADP ⇌ 3-oxotetradecanoyl-acp + NADPH in the cytosol. 3-Oxo-Meristoyl-[Acyl-Carrier Protein] Reductase (EC 1.1.1.100, 2.3.1.85, 2.3.1.86), encoded by auh:AWM75_00135 or auh:AWM75_00590 or auh:AWM75_05400 or amaa:amad1_05180.
- H+ + Hexanoyl-ACP + Malonyl-acyl-carrierprotein- ⇌ CO2 + 3-oxooctanoyl-acp + ACP in the cytosol. 3-oxo-octanoyl-[acyl-carrier protein] synthase (EC 2.3.1.179, 2.3.1.180, 2.3.1.41), encoded by auh:AWM75_00140.
- (R)-3-Hydroxyoctanoyl-[acyl-carrier protein] + NADP ⇌ 3-oxooctanoyl-acp + NADPH + H+ in the cytosol. (3R)-3-Hydroxyoctanoyl-[acyl-carrier-protein]:NADP+ oxidoreductase (EC 1.1.1.100, 2.3.1.85, 2.3.1.86), encoded by auh:AWM75_00135 or auh:AWM75_00590 or auh:AWM75_05400 or amaa:amad1_05180.
- Acetyl-ACP + Malonyl-acyl-carrierprotein- ⇌ CO2 + Acetoacetyl-ACP + ACP in the cytosol. Acetoacetyl-[Acyl-Carrier Protein] Synthase (EC 2.3.1.179, 2.3.1.180, 2.3.1.41), encoded by auh:AWM75_00140.
- (R)-3-Hydroxybutanoyl-[acyl-carrier protein] + NADP ⇌ Acetoacetyl-ACP + NADPH in the cytosol. (3R)-3-Hydroxybutanoyl-[acyl-carrier protein]:NADP+ oxidoreductase (EC 1.1.1.100, 2.3.1.85, 2.3.1.86), encoded by auh:AWM75_00135 or auh:AWM75_00590 or auh:AWM75_05400 or amaa:amad1_05180.
- Decanoyl-ACP + Malonyl-acyl-carrierprotein- ⇌ CO2 + 3-oxododecanoyl-acp + ACP in the cytosol. 3-oxo-dodecanoyl-[acyl-carrier protein] synthase (EC 2.3.1.179, 2.3.1.180, 2.3.1.41), encoded by auh:AWM75_00140.
- D-3-Hydroxydodecanoyl-[acp] + NADP ⇌ 3-oxododecanoyl-acp + NADPH in the cytosol. 3-Oxo-Dodecanoyl-[Acyl-Carrier Protein] Reductase (EC 1.1.1.100, 2.3.1.85, 2.3.1.86), encoded by auh:AWM75_00135 or auh:AWM75_00590 or auh:AWM75_05400 or amaa:amad1_05180.
- H+ + hexadecanoyl-acp + Malonyl-acyl-carrierprotein- ⇌ 3-Oxostearoyl-[acp] + CO2 + ACP in the cytosol. 3-Oxoacyl-[Acyl-Carrier-Protein] Synthase Homolog (EC 2.3.1.-, 2.3.1.179, 2.3.1.41), encoded by auh:AWM75_00140.
- H2O + Octanoyl-ACP ⇌ octanoate + H+ + ACP in the cytosol. Fatty-Acyl-Acp Hydrolase (N-C8:0) (EC 3.1.2.-, 3.1.2.14), encoded by auh:AWM75_07300.
- H2O + Decanoyl-ACP ⇌ Decanoate + H+ + ACP in the cytosol. Fatty-Acyl-Acp Hydrolase (N-C10:0) (EC 3.1.2.-, 3.1.2.14), encoded by auh:AWM75_07300.
- H2O + Dodecanoyl-ACP ⇌ ddca + H+ + ACP in the cytosol. 3.1.2.21-RXN (EC 3.1.2.14), encoded by auh:AWM75_07300.
- Acetyl-CoA + ACP ⇌ CoA + Acetyl-ACP in the cytosol. acetyl-CoA:[acyl-carrier-protein] S-acetyltransferase (EC 2.3.1.179, 2.3.1.180, 2.3.1.38), no gene assigned.
- Butyryl-ACP + NAD ⇌ But-2-enoyl-[acyl-carrier protein] + NADH + 2 H+ in the cytosol. 2enoyl-acp reductase (c4:0) (EC 1.3.1.9, 2.3.1.86), encoded by auh:AWM75_00125 or auh:AWM75_05625.
- (R)-3-Hydroxybutanoyl-[acyl-carrier protein] ⇌ H2O + But-2-enoyl-[acyl-carrier protein] in the cytosol. Crotonoyl-[Acyl-Carrier-Protein] Hydratase (EC 4.2.1.58), encoded by auh:AWM75_00150 or ote:Oter_4016.
- Myristoyl-ACP + NAD ⇌ (2E)-Tetradecenoyl-[acp] + NADH + 2 H+ in the cytosol. C-acyltransferase(decarboxylating, oxoacyl- and enoyl-reducing) (EC 1.3.1.9, 2.3.1.86), encoded by auh:AWM75_00125 or auh:AWM75_05625.
- HMA ⇌ H2O + (2E)-Tetradecenoyl-[acp] in the cytosol. Fatty-Acid Synthase (EC 2.3.1.85, 2.3.1.86, 4.2.1.59), encoded by auh:AWM75_00150 or ote:Oter_4016.
- Dodecanoyl-ACP + NAD ⇌ (2E)-Dodecenoyl-[acp] + NADH + 2 H+ in the cytosol. Trans Dodec-2-Enoyl-[Acp] Reductase (EC 1.3.1.9, 2.3.1.86), encoded by auh:AWM75_00125 or auh:AWM75_05625.
- D-3-Hydroxydodecanoyl-[acp] ⇌ H2O + (2E)-Dodecenoyl-[acp] in the cytosol. Fatty-Acid Synthase (EC 2.3.1.85, 2.3.1.86, 4.2.1.58), encoded by auh:AWM75_00150 or ote:Oter_4016.
- hexadecanoyl-acp + NAD ⇌ (2E)-Hexadecenoyl-[acp] + NADH + H+ in the cytosol. 2enoyl-acp reductase (c16:0) (EC 1.3.1.9, 2.3.1.86), encoded by auh:AWM75_00125 or auh:AWM75_05625.
- 2 H+ + R-3-hydroxypalmitoyl-acyl-carrierprotein- ⇌ H2O + (2E)-Hexadecenoyl-[acp] in the cytosol. Fatty-Acid Synthase (EC 2.3.1.85, 2.3.1.86, 4.2.1.61), encoded by auh:AWM75_00150 or ote:Oter_4016.
- Octanoyl-ACP + NAD ⇌ (2E)-Octenoyl-[acp] + NADH + H+ in the cytosol. Trans Oct-2-Enoyl-[Acp] Reductase (EC 1.3.1.9, 2.3.1.86), encoded by auh:AWM75_00125 or auh:AWM75_05625.
- (R)-3-Hydroxyoctanoyl-[acyl-carrier protein] ⇌ H2O + (2E)-Octenoyl-[acp] in the cytosol. Fatty-Acid Synthase (EC 2.3.1.85, 2.3.1.86, 4.2.1.58), encoded by auh:AWM75_00150 or ote:Oter_4016.
- Decanoyl-ACP + NAD ⇌ (2E)-Decenoyl-[acp] + NADH + 2 H+ in the cytosol. 2enoyl-acp reductase (c10:0) (EC 1.3.1.9, 2.3.1.86), encoded by auh:AWM75_00125 or auh:AWM75_05625.
- (R)-3-Hydroxydecanoyl-[acyl-carrier protein] ⇌ H2O + H+ + (2E)-Decenoyl-[acp] in the cytosol. Fatty-Acid Synthase (EC 2.3.1.85, 2.3.1.86, 4.2.1.58), encoded by auh:AWM75_00150 or ote:Oter_4016.
- Hexanoyl-ACP + NAD ⇌ (2E)-Hexenoyl-[acp] + NADH + H+ in the cytosol. Trans Hex-2-Enoyl-[Acp]-Reductase (EC 1.3.1.9, 2.3.1.86), encoded by auh:AWM75_00125 or auh:AWM75_05625.
- D-3-Hydroxyhexanoyl-[acp] ⇌ H2O + (2E)-Hexenoyl-[acp] in the cytosol. Fatty-Acid Synthase (EC 2.3.1.85, 2.3.1.86, 4.2.1.58), encoded by auh:AWM75_00150 or ote:Oter_4016.

Genes: auh:AWM75_00145, auh:AWM75_00155, auh:AWM75_00160, auh:AWM75_00165, auh:AWM75_00125, auh:AWM75_05625, auh:AWM75_00130, auh:AWM75_00135, auh:AWM75_00590, auh:AWM75_05400, amaa:amad1_05180, auh:AWM75_00140, auh:AWM75_00150, ote:Oter_4016, auh:AWM75_07300

Subsystem: Fatty acid biosynthesis